blankName (saracardoso/Metabolic_Models): Vitamin A metabolism
Organism: Homo sapiens
6 reactions and 7 genes.

1. Lecithin Retinol Acyltransferase (MAR01501)
   PC-LD pool + retinol => 2-lysolecithin pool + retinyl-ester  (cytosol)
   Genes: LRAT
   Evidence: PMID 14596594, 1503811, 15474300 Closed in the default model.

2. Lecithin Retinol Acyltransferase (11-Cis) (MAR01506), EC 1.14.14.1
   11-cis-retinol + PC-LD pool => 2-lysolecithin pool + retinyl-ester  (cytosol)
   Evidence: PMID 1503811

3. Lecithin Retinol Acyltransferase (9-Cis) (MAR01507), EC 5.4.99.7
   9-cis-retinol + PC-LD pool => 2-lysolecithin pool + Fatty Acid 9-Cis-Retinol  (cytosol)
   Evidence: PMID 1503811 Closed in the default model.

4. Retinol Dehydrogenase (9-Cis, NADPH) (MAR01690), EC 1.1.1.105
   9-cis-retinol + NADP+ => 9-cis-retinal + H+ + NADPH  (cytosol)
   Genes: RDH11 or RDH8 or RDH12 or RDH13 or SDR16C5 or RDH14
   Evidence: PMID 12226107, 12372410, 12435598, 1503811, 15258582, 15322982 Closed in the default model.

5. RE1906C (MAR02993), EC 2.5.1.18
   9-cis-retinal + H+ + NADPH + O2 => 4-OH-retinal + H2O + NADP+  (cytosol)
   Evidence: PMID 9647871 Closed in the default model.

6. RE1905C (MAR02960), EC 2.5.1.18
   11-cis-retinal + H+ + NADPH + O2 => 4-OH-9-cis-retinal + H2O + NADP+  (cytosol)
   Evidence: PMID 9647871 Closed in the default model.